One subsystem of KBase model GCF_000184705.1, a genome-scale metabolic model of Thermaerobacter marianensis DSM 12885: 20 reactions and 20 genes.
The model file names no subsystems; reactions are grouped by the subsystem or pathway that their identifiers have in BiGG, VMH, KEGG or MetaCyc, so a group may be only a fragment of its pathway.

1. (2S,3S)-3-hydroxy-2-methylbutanoyl-CoA:NAD+ oxidoreductase, EC 1.1.1.178, 1.1.1.35
   NAD + 2-methyl-3-hydroxy-butyryl-CoA <=> NADH + H+ + 2-Methylacetoacetyl-CoA  (cytosol)
   Genes: TMAR_RS04605 and TMAR_RS02045 and TMAR_RS10610
   KEGG R04203

2. acetyl-CoA:propanoyl-CoA 2-C-acetyltransferase, EC 2.3.1.16, 2.3.1.9
   Acetyl-CoA + Propionyl-CoA <=> CoA + 2-Methylacetoacetyl-CoA  (cytosol)
   Genes: TMAR_RS01490 and TMAR_RS02050 and TMAR_RS10605 and TMAR_RS04610
   KEGG R00927

3. 2-methylpropanoyl-CoA:enzyme N6-(dihydrolipoyl)lysine S-(2-methylpropanoyl)transferase, EC 2.3.1.168
   Dihydrolipoamide + Isobutyryl-CoA <=> CoA + S-(2-Methylpropionyl)-dihydrolipoamide  (cytosol)
   Genes: TMAR_RS08460
   KEGG R02662

4. rxn07431, EC 1.2.4.4
   Lipoamide + 2-Methyl-1-hydroxypropyl-TPP <=> TPP + S-(2-Methylpropionyl)-dihydrolipoamide  (cytosol)
   Genes: TMAR_RS08465 and TMAR_RS08470
   KEGG R07600

5. rxn07434, EC 1.2.4.4
   TPP + H+ + 3MOP => CO2 + 2-Methyl-1-hydroxybutyl-TPP  (cytosol)
   Genes: TMAR_RS08465 and TMAR_RS08470
   KEGG R07603

6. rxn07435, EC 1.2.4.4
   Lipoamide + 2-Methyl-1-hydroxybutyl-TPP <=> TPP + S-(2-Methylbutanoyl)-dihydrolipoamide-E  (cytosol)
   Genes: TMAR_RS08465 and TMAR_RS08470
   KEGG R07604

7. rxn07433, EC 1.2.4.4
   Lipoamide + 3-Methyl-1-hydroxybutyl-TPP <=> TPP + S-(3-Methylbutanoyl)-dihydrolipoamide-E  (cytosol)
   Genes: TMAR_RS08465 and TMAR_RS08470
   KEGG R07602

8. rxn07430, EC 1.2.4.4
   TPP + H+ + 3-Methyl-2-oxobutanoate => CO2 + 2-Methyl-1-hydroxypropyl-TPP  (cytosol)
   Genes: TMAR_RS08465 and TMAR_RS08470
   KEGG R07599

9. rxn07432, EC 1.2.4.4
   TPP + H+ + 4MOP => CO2 + 3-Methyl-1-hydroxybutyl-TPP  (cytosol)
   Genes: TMAR_RS08465 and TMAR_RS08470
   KEGG R07601

10. 3-methylbutanoyl-CoA:enzyme N6-(dihydrolipoyl)lysine S-(3-methylbutanoyl)transferase, EC 2.3.1.168
   Dihydrolipoamide + Isovaleryl-CoA <=> CoA + S-(3-Methylbutanoyl)-dihydrolipoamide-E  (cytosol)
   Genes: TMAR_RS08460
   KEGG R04097

11. (S)-2-methylbutanoyl-CoA:enzyme N6-(dihydrolipoyl)lysine S-(2-methylbutanoyl)transferase, EC 2.3.1.168
   Dihydrolipoamide + 2-Methylbutyryl-CoA <=> CoA + S-(2-Methylbutanoyl)-dihydrolipoamide-E  (cytosol)
   Genes: TMAR_RS08460
   KEGG R03174

12. L-Isoleucine:2-oxoglutarate aminotransferase, EC 2.6.1.42
   2-Oxoglutarate + L-Isoleucine <=> L-Glutamate + 3MOP  (cytosol)
   Genes: TMAR_RS10710
   KEGG R02199

13. L-Valine:2-oxoglutarate aminotransferase, EC 2.6.1.42, 2.6.1.6
   2-Oxoglutarate + L-Valine <=> L-Glutamate + 3-Methyl-2-oxobutanoate  (cytosol)
   Genes: TMAR_RS10710
   KEGG R01214

14. L-Leucine:2-oxoglutarate aminotransferase, EC 2.6.1.42, 2.6.1.6, 2.6.1.67
   2-Oxoglutarate + L-Leucine <=> L-Glutamate + 4MOP  (cytosol)
   Genes: TMAR_RS10710
   KEGG R01090

15. L-leucine:NAD+ oxidoreductase(deaminating), EC 1.4.1.9
   H2O + NAD + L-Leucine <=> NADH + NH3 + H+ + 4MOP  (cytosol)
   Genes: TMAR_RS05875 and TMAR_RS05870
   KEGG R01088

16. L-Valine:NAD+ oxidoreductase(deaminating), EC 1.4.1.-, 1.4.1.23, 1.4.1.9
   H2O + NAD + L-Valine <=> NADH + NH3 + H+ + 3-Methyl-2-oxobutanoate  (cytosol)
   Genes: TMAR_RS05875 and TMAR_RS05870
   KEGG R01434

17. (S)-3-Hydroxyisobutyryl-CoA hydro-lyase, EC 4.2.1.17
   H2O + Methacrylyl-CoA <=> (S)-3-Hydroxyisobutyryl-CoA  (cytosol)
   Genes: TMAR_RS07530 and TMAR_RS07165 and TMAR_RS05535 and TMAR_RS10615 and TMAR_RS02710
   KEGG R04224

18. (2S,3S)-3-Hydroxy-2-methylbutanoyl-CoA hydro-liase, EC 4.2.1.17
   2-methyl-3-hydroxy-butyryl-CoA <=> H2O + Tiglyl-CoA  (cytosol)
   Genes: (TMAR_RS02710 and TMAR_RS07165 and TMAR_RS05535 and TMAR_RS10615 and TMAR_RS07530) or TMAR_RS04605
   KEGG R04204

19. (R)-Methylmalonyl-CoA CoA-carbonylmutase, EC 5.4.99.2
   L-methylmalonyl-CoA <=> Succinyl-CoA  (cytosol)
   Genes: TMAR_RS06415
   KEGG R00833

20. 3-Methylcrotonoyl-CoA:carbon-dioxide ligase (ADP-forming), EC 6.4.1.4
   ATP + H2CO3 + Dimethylacryloyl-CoA <=> ADP + Phosphate + H+ + 3-Methylglutaconyl-CoA  (cytosol)
   Genes: TMAR_RS07075
   KEGG R04138

Genes: TMAR_RS08465, TMAR_RS08470, TMAR_RS04605, TMAR_RS02045, TMAR_RS10610, TMAR_RS08460, TMAR_RS10710, TMAR_RS05875, TMAR_RS05870, TMAR_RS07530, TMAR_RS07165, TMAR_RS05535, TMAR_RS10615, TMAR_RS02710, TMAR_RS06415, TMAR_RS07075, TMAR_RS01490, TMAR_RS02050, TMAR_RS10605, TMAR_RS04610

Subsystem: Valine, leucine and isoleucine degradation